# Cardiolipin Biosynthesis CL(i-13:0/i-12:0/a-21:0/i-16:0)[rac] (SMP0376720)

Organism: Homo sapiens
Category: Metabolite Pathway / Metabolic

## Reactions among these elements
1. Dihydroxyacetone phosphate + NADH => Glycerol 3-phosphate + NAD; catalyst: Glycerol-3-phosphate dehydrogenase [NAD(+)], cytoplasmic (GPD1)
2. Isotridecanoyl-CoA + Glycerol 3-phosphate => Coenzyme A + LysoPA(i-13:0/0:0); catalyst: Glycerol-3-phosphate acyltransferase (GPAM)
3. LysoPA(i-13:0/0:0) + Isododecanoyl-CoA => PA(i-13:0/i-12:0) + Coenzyme A; catalyst: 1-Acyl-sn-glycerol-3-phosphate acyltransferase epsilon (AGPAT5)
4. Cytidine triphosphate + PA(i-13:0/i-12:0) => Pyrophosphate + CDP-DG(i-13:0/i-12:0); catalyst: Phosphatidate cytidylyltransferase 2 (CDS2)
5. CDP-DG(i-13:0/i-12:0) + Glycerol 3-phosphate => PGP(i-13:0/i-12:0) + Cytidine monophosphate; catalyst: CDP-diacylglycerol--glycerol-3-phosphate 3-phosphatidyltransferase, mitochondrial (PGS1)

## Proteins
Glycerol-3-phosphate dehydrogenase [NAD(+)], cytoplasmic (GPD1, P21695); 1-Acyl-sn-glycerol-3-phosphate acyltransferase epsilon (AGPAT5, Q9NUQ2); Phosphatidate cytidylyltransferase 2 (CDS2, O95674); CDP-diacylglycerol--glycerol-3-phosphate 3-phosphatidyltransferase, mitochondrial (PGS1, Q32NB8); Phosphatidylglycerophosphatase and protein-tyrosine phosphatase 1 (PTPMT1, Q8WUK0); Cardiolipin synthase (CRLS1, Q9UJA2)

## Metabolites
CDP-DG(a-21:0/i-16:0); CDP-DG(i-13:0/i-12:0); Cytidine monophosphate; Cytidine triphosphate; Dihydroxyacetone phosphate; Glycerol 3-phosphate; Isododecanoyl-CoA; Isotridecanoyl-CoA; LysoPA(i-13:0/0:0); NAD; NADH; PA(i-13:0/i-12:0); PG(16:0/16:0); PGP(i-13:0/i-12:0)

## Description
Cardiolipin (CL) is an important component of the inner mitochondrial membrane where it constitutes about 20% of the total lipid composition. It is essential for the optimal function of numerous enzymes that are involved in mitochondrial energy metabolism (Wikipedia). Cardiolipin biosynthesis occurs mainly in the mitochondria, but there also exists an alternative synthesis route for CDP-diacylglycerol that takes place in the endoplasmic reticulum. This second route may supplement this pathway. All membrane-localized enzymes are coloured dark green in the image. First, dihydroxyacetone phosphate (or glycerone phosphate) from glycolysis is used by the cytosolic enzyme glycerol-3-phosphate dehydrogenase [NAD(+)] to synthesize sn-glycerol 3-phosphate. Second, the mitochondrial outer membrane enzyme glycerol-3-phosphate acyltransferase esterifies an acyl-group to the sn-1 position of sn-glycerol 3-phosphate to form 1-acyl-sn-glycerol 3-phosphate (lysophosphatidic acid or LPA). Third, the enzyme 1-acyl-sn-glycerol-3-phosphate acyltransferase converts LPA into phosphatidic acid (PA or 1,2-diacyl-sn-glycerol 3-phosphate) by esterifying an acyl-group to the sn-2 position of the glycerol backbone. PA is then transferred to the inner mitochondrial membrane to continue cardiolipin synthesis. Fourth, magnesium-dependent phosphatidate cytidylyltransferase catalyzes the conversion of PA into CDP-diacylglycerol. Fifth, CDP-diacylglycerol--glycerol-3-phosphate 3-phosphatidyltransferase synthesizes phosphatidylglycerophosphate (PGP). Sixth, phosphatidylglycerophosphatase and protein-tyrosine phosphatase dephosphorylates PGP to form phosphatidylglycerol (PG). Last, cardiolipin synthase catalyzes the synthesis of cardiolipin by transferring a phosphatidyl group from a second CDP-diacylglycerol to PG. It requires a divalent metal cation cofactor.

## References
PMID 16678169, PMID 21173190, PMID 22409430, PMID 16460752, PMID 24549054, PMID 7772607, PMID 14702039, PMID 17974005